Model Exported from COBRA Toolbox (emilpaulitz/PCM): MetaCyc:adenosine nucleotides degradation I
Organism: an organism or community that the file does not name
3 reactions.

- Adenosine 5-monophosphate + H2O, water + H+, proton + 0.44695 prot_standard → Inosine 5-Monophosphate + Ammonia in the chloroplast. AMP aminohydrolase (EC 3.5.4.17, 3.5.4.6), no gene assigned. Evidence and GPR from Uniprot or BRENDA
- H2O, water + H+, proton + Inosine 5-Monophosphate + NAD+ + 0.44695 prot_standard → NADH + Xanthosine 5'-phosphate in the chloroplast. IMP:NAD+ oxidoreductase (EC 1.1.1.205), no gene assigned. Evidence and GPR from Uniprot or BRENDA
- NADH + Xanthosine 5'-phosphate + 0.44695 prot_standard → H2O, water + H+, proton + Inosine 5-Monophosphate + NAD+ in the chloroplast. IMP:NAD+ oxidoreductase (reversible) (EC 1.1.1.205), no gene assigned. Evidence and GPR from Uniprot or BRENDA